Butanoate metabolism in an organism or community that the file does not name
Subsystem of lane122s000522_shovill (franciscozorrilla/soil_auxo), a genome-scale metabolic model of an organism or community that the file does not name. It holds 4 reactions and 5 genes.
The model file names no subsystems; reactions are grouped by the subsystem or pathway that their identifiers have in BiGG, VMH, KEGG or MetaCyc, so a group may be only a fragment of its pathway.

1. R R  butanediol dehydrogenase, EC 1.1.1.4
   R R 2 3 Butanediol + NAD+ <-> R Acetoin + H+ + NADH  (cytosol)
   Genes: contig00007_159

2. Butyrate kinase, EC 2.7.2.7
   ATP + Butyrate (n-C4:0) <-> ADP + Butanoyl phosphate  (cytosol)
   Genes: contig00001_444

3. Phosphate butyryltransferase, EC 2.3.1.19
   Butanoyl-CoA + Phosphate <-> Butanoyl phosphate + CoA  (cytosol)
   Genes: contig00001_442 or contig00014_24

4. HCO3 equilibration reaction, EC 4.2.1.1
   CO2 + H2O <-> H+ + Bicarbonate  (cytosol)
   Genes: contig00010_177 (can also be spontaneous)

Genes: contig00007_159, contig00001_444, contig00010_177, contig00001_442, contig00014_24